MegaModel for ASV00903 from 7 GCFs (ModelSEED/ProjectNotebooks): Fructose and mannose metabolism
Organism: an organism or community that the file does not name
3 reactions and 2 genes.
The model file names no subsystems; reactions are grouped by the subsystem or pathway that their identifiers have in BiGG, VMH, KEGG or MetaCyc, so a group may be only a fragment of its pathway.

1. D-Fructose-6-phosphate D-erythrose-4-phosphate-lyase, EC 4.1.2.22
   D-Fructose 6-phosphate + phosphate → Acetyl phosphate + D-Erythrose 4-phosphate + H2O  (cytosol)
   Genes: LCK_RS00905
   MetaNetX MNXR84793

2. D-Fructose 1-Phosphate D-Glyceraldehyde-3-Phosphate-Lyase, EC 4.1.2.13
   D-Fructose 1-phosphate ⇌ Dihydroxyacetone phosphate + D-Glyceraldehyde  (cytosol)
   Rhea 30854; KEGG R02568; MetaNetX MNXR99460

3. D-Sorbitol Dehydrogenase (D-Fructose Producing), EC 1.1.1.14, 1.1.1.15
   D-glucitol + NAD+ → D-Fructose + H+ + NADH  (cytosol)
   Genes: LCK_RS01860
   KEGG R00875; MetaNetX MNXR104283